Path2Models BMID000000140624: Lysine degradation
Organism: Rickettsia conorii (strain ATCC VR-613 / Malish 7)
3 reactions and 4 genes.
The model assigns no subsystems; reactions are grouped by the KEGG pathway of their KEGG reaction, so a group may be only a fragment of its pathway. Arrows are two-way because the pipeline did not curate directions.

1. Acetyl-CoA:acetyl-CoA C-acetyltransferase, EC 2.3.1.16, 2.3.1.9
   CoA + acetoacetyl-CoA(4-) ⇌ 2 acetyl-CoA(4-)  (intracellular)
   Genes: RC_RS05635 or RC1135
   KEGG R00238

2. 2-Oxoadipate:lipoamde 2-oxidoreductase(decarboxylating and acceptor-succinylating), EC 1.2.4.2
   2 H(+) + 2-oxoadipate(2-) + Enzyme N6-(lipoyl)lysine ⇌ CO(2) + [Dihydrolipoyllysine-residue succinyltransferase] S-glutaryldihydrolipoyllysine  (intracellular)
   Genes: RC_RS01185
   KEGG R01940

3. Glutaryl-CoA:dihydrolipoamide S-succinyltransferase, EC 2.3.1.61
   dihydrolipoylprotein + glutaryl-CoA(5-) ⇌ CoA + [Dihydrolipoyllysine-residue succinyltransferase] S-glutaryldihydrolipoyllysine  (intracellular)
   Genes: odhB
   KEGG R02571